Pathway: Amino sugar and nucleotide sugar metabolism - Escherichia coli P12b
KEGG pathway elp00520
Organism: Escherichia coli P12b (Prokaryotes > Bacteria > Enterobacteria > Escherichia)
Projected from a reference pathway through KEGG orthologs, so not all of it need apply to this organism.
Class: Metabolism > Glycan biosynthesis and metabolism

[UDP-MurNAc biosynthesis, Fru-6P => UDP-MurNAc (module M00995, complete in this genome)]
Step 1: D-Fructose 6-phosphate => D-Glucosamine 6-phosphate. L-Glutamine + D-Fructose 6-phosphate <=> L-Glutamate + D-Glucosamine 6-phosphate (R00768, EC 2.6.1.16). Catalysed by glutamine---fructose-6-phosphate transaminase (isomerizing): glmS (P12B_c3867).
Step 2: D-Glucosamine 6-phosphate <=> alpha-D-Glucosamine 1-phosphate. alpha-D-Glucosamine 1-phosphate <=> D-Glucosamine 6-phosphate (R02060, EC 5.4.2.10). Catalysed by phosphoglucosamine mutase: glmM (P12B_c3293).
Step 3: alpha-D-Glucosamine 1-phosphate => N-Acetyl-alpha-D-glucosamine 1-phosphate. Acetyl-CoA + alpha-D-Glucosamine 1-phosphate <=> CoA + N-Acetyl-alpha-D-glucosamine 1-phosphate (R05332, EC 2.3.1.157). Catalysed by bifunctional UDP-N-acetylglucosamine pyrophosphorylase / glucosamine-1-phosphate N-acetyltransferase: glmU (P12B_c3868).
Step 4: N-Acetyl-alpha-D-glucosamine 1-phosphate => UDP-N-acetyl-alpha-D-glucosamine. UTP + N-Acetyl-alpha-D-glucosamine 1-phosphate <=> Diphosphate + UDP-N-acetyl-alpha-D-glucosamine (R00416, EC 2.7.7.23). Catalysed by bifunctional UDP-N-acetylglucosamine pyrophosphorylase / glucosamine-1-phosphate N-acetyltransferase: glmU.
Step 5: UDP-N-acetyl-alpha-D-glucosamine => UDP-N-acetyl-3-(1-carboxyvinyl)-D-glucosamine. Phosphoenolpyruvate + UDP-N-acetyl-alpha-D-glucosamine <=> UDP-N-acetyl-3-(1-carboxyvinyl)-D-glucosamine + Orthophosphate (R00660, EC 2.5.1.7). Catalysed by UDP-N-acetylglucosamine 1-carboxyvinyltransferase: murA (P12B_c3306).
Step 6: UDP-N-acetyl-3-(1-carboxyvinyl)-D-glucosamine => UDP-N-acetylmuramate. UDP-N-acetylmuramate + NAD+ <=> UDP-N-acetyl-3-(1-carboxyvinyl)-D-glucosamine + NADH + H+ (R03191, EC 1.3.1.98). Catalysed by UDP-N-acetylmuramate dehydrogenase: murB (P12B_c4089). Alternatively: UDP-N-acetylmuramate + NADP+ <=> UDP-N-acetyl-3-(1-carboxyvinyl)-D-glucosamine + NADPH + H+ (R03192, EC 1.3.1.98). Catalysed by UDP-N-acetylmuramate dehydrogenase: murB.

[UDP-Glc biosynthesis, Glc => UDP-Glc (module M00549, complete in this genome)]
Step 1: alpha-D-Glucose => alpha-D-Glucose 6-phosphate. ATP + alpha-D-Glucose <=> ADP + alpha-D-Glucose 6-phosphate (R01786, EC 2.7.1.2). Catalysed by glucokinase: P12B_c2507.
Step 2: alpha-D-Glucose 6-phosphate <=> D-Glucose 1-phosphate. D-Glucose 1-phosphate <=> alpha-D-Glucose 6-phosphate (R00959, EC 5.4.2.2). Catalysed by phosphoglucomutase: P12B_c0660.
Step 3: D-Glucose 1-phosphate <=> UDP-glucose. UTP + D-Glucose 1-phosphate <=> Diphosphate + UDP-glucose (R00289, EC 2.7.7.9). Catalysed by UTP--glucose-1-phosphate uridylyltransferase: galF (P12B_c2144), galU (P12B_c1903).

[GDP-Man biosynthesis, Fru-6P => GDP-Man (module M01000, complete in this genome)]
Step 1: D-Fructose 6-phosphate <=> D-Mannose 6-phosphate. D-Mannose 6-phosphate <=> D-Fructose 6-phosphate (R00772, EC 5.3.1.8). Catalysed by mannose-6-phosphate isomerase: manA (P12B_c1471).
Step 2: D-Mannose 6-phosphate <=> D-Mannose 1-phosphate (R01818, EC 5.4.2.8). Catalysed by phosphomannomutase: cpsG (P12B_c2152).
Step 3: D-Mannose 1-phosphate <=> GDP-mannose. GTP + D-Mannose 1-phosphate <=> Diphosphate + GDP-mannose (R00885, EC 2.7.7.13). Catalysed by mannose-1-phosphate guanylyltransferase: cpsB (P12B_c2153).

[UDP-Gal biosynthesis, Gal => UDP-Gal (module M00554, complete in this genome)]
Step 1: alpha-D-Galactose => alpha-D-Galactose 1-phosphate. ATP + alpha-D-Galactose <=> ADP + alpha-D-Galactose 1-phosphate (R01092, EC 2.7.1.6). Catalysed by galactokinase: galK (P12B_c0719).
Step 2: alpha-D-Galactose 1-phosphate <=> UDP-alpha-D-galactose. UDP-glucose + alpha-D-Galactose 1-phosphate <=> D-Glucose 1-phosphate + UDP-alpha-D-galactose (R00955, EC 2.7.7.12). Catalysed by UDPglucose--hexose-1-phosphate uridylyltransferase: galT (P12B_c0720).

[Further reactions]
  1,6-Anhydro-N-acetyl-beta-muramate => N-Acetylmuramic acid 6-phosphate. ATP + 1,6-Anhydro-N-acetyl-beta-muramate + H2O <=> ADP + N-Acetylmuramic acid 6-phosphate (R12755, EC 2.7.1.170). Catalysed by anhydro-N-acetylmuramic acid kinase: anmK (P12B_c1441).
  UDP-glucose => UDP-glucuronate. UDP-glucose + H2O + 2 NAD+ <=> UDP-glucuronate + 2 NADH + 2 H+ (R00286, EC 1.1.1.22). Catalysed by UDPglucose 6-dehydrogenase: P12B_c2132.
  N-Acetyl-D-glucosamine => N-Acetyl-D-glucosamine 6-phosphate. ATP + N-Acetyl-D-glucosamine <=> ADP + N-Acetyl-D-glucosamine 6-phosphate (R01201, EC 2.7.1.59). Catalysed by N-acetylglucosamine kinase: nagK (P12B_c1987).
  UDP-glucose <=> UDP-alpha-D-galactose (R00291, EC 5.1.3.2). Catalysed by UDP-glucose 4-epimerase: galE (P12B_c0722).
  D-Glucosamine 6-phosphate => D-Fructose 6-phosphate. D-Glucosamine 6-phosphate + H2O <=> D-Fructose 6-phosphate + Ammonia (R00765, EC 3.5.99.6). Catalysed by glucosamine-6-phosphate deaminase: nagB (P12B_c0649).
  UDP-N-acetyl-alpha-D-glucosamine <=> UDP-N-acetyl-D-mannosamine (R00420, EC 5.1.3.14). Catalysed by UDP-N-acetylglucosamine 2-epimerase (non-hydrolysing): wecB (P12B_c3914).
  Chitin => N-Acetyl-D-glucosamine. Chitin + H2O <=> N-Acetyl-D-glucosamine + Chitin (R01206, EC 3.2.1.14). Catalysed by bifunctional chitinase/lysozyme: chiA (P12B_c3440).
  N-Acetyl-D-mannosamine => N-Acetyl-D-mannosamine 6-phosphate. ATP + N-Acetyl-D-mannosamine <=> ADP + N-Acetyl-D-mannosamine 6-phosphate (R02705, EC 2.7.1.60). Catalysed by N-acylmannosamine kinase: yhcI (P12B_c3333).
  N-Acetyl-D-mannosamine 6-phosphate <=> N-Acetyl-D-glucosamine 6-phosphate. N-Acetyl-D-glucosamine 6-phosphate <=> N-Acetyl-D-mannosamine 6-phosphate (R02087, EC 5.1.3.9). Catalysed by N-acylglucosamine-6-phosphate 2-epimerase: yhcJ (P12B_c3334).
  N-Acetyl-D-glucosamine 6-phosphate => D-Glucosamine 6-phosphate. N-Acetyl-D-glucosamine 6-phosphate + H2O <=> D-Glucosamine 6-phosphate + Acetate (R02059, EC 3.5.1.25). Catalysed by N-acetylglucosamine-6-phosphate deacetylase: nagA (P12B_c0648).
  N-Acetyl-D-glucosamine => N-Acetyl-D-glucosamine 6-phosphate. Protein N(pi)-phospho-L-histidine + N-Acetyl-D-glucosamine <=> Protein histidine + N-Acetyl-D-glucosamine 6-phosphate (R05199, EC 2.7.1.193). Catalysed by sugar PTS system EIIA component: P12B_c2529; N-acetylglucosamine PTS system EIICBA or EIICB component: nagE (P12B_c0650).
  Chitin => Chitobiose. Chitin + H2O <=> Chitobiose + Chitin (R02334, EC 3.2.1.14). Catalysed by bifunctional chitinase/lysozyme: chiA.
  Chitobiose => N-Acetyl-D-glucosamine. Chitobiose + H2O <=> 2 N-Acetyl-D-glucosamine (R00022, EC 3.2.1.52). Catalysed by beta-N-acetylhexosaminidase: nagZ (P12B_c2000).
  N-Acetylmuramic acid 6-phosphate <=> N-Acetyl-D-glucosamine 6-phosphate. (R)-Lactate + N-Acetyl-D-glucosamine 6-phosphate <=> N-Acetylmuramic acid 6-phosphate + H2O (R08555, EC 4.2.1.126). Catalysed by N-acetylmuramic acid 6-phosphate etherase: murQ (P12B_c2540).
  N-Acetylmuramate => N-Acetylmuramic acid 6-phosphate. N-Acetylmuramate + Protein N(pi)-phospho-L-histidine <=> N-Acetylmuramic acid 6-phosphate + Protein histidine (R08559, EC 2.7.1.192). Catalysed by sugar PTS system EIIA component: P12B_c2529; N-acetylmuramic acid PTS system EIICB component: murP (P12B_c2541).
  alpha-D-Glucose 6-phosphate <=> beta-D-Fructose 6-phosphate (R02740, EC 5.3.1.9). Catalysed by glucose-6-phosphate isomerase: P12B_c4131.
  alpha-D-Glucose 6-phosphate <=> D-Fructose 6-phosphate (R13199, EC 5.3.1.9). Catalysed by glucose-6-phosphate isomerase: P12B_c4131.
  D-Glucose 1-phosphate <=> ADP-glucose. ATP + D-Glucose 1-phosphate <=> Diphosphate + ADP-glucose (R00948, EC 2.7.7.27). Catalysed by glucose-1-phosphate adenylyltransferase: glgC (P12B_c3532).
  D-Mannose => D-Mannose 6-phosphate. Protein N(pi)-phospho-L-histidine + D-Mannose <=> Protein histidine + D-Mannose 6-phosphate (R02630, EC 2.7.1.191). Catalysed by mannose PTS system EIIAB component: manX (P12B_c1265); mannose PTS system EIIC component: manY (P12B_c1264); mannose PTS system EIID component: manZ (P12B_c1263).
  GDP-L-fucose <=> GDP-4-dehydro-6-deoxy-D-mannose. GDP-L-fucose + NADP+ <=> GDP-4-dehydro-6-deoxy-D-mannose + NADPH + H+ (R05692, EC 1.1.1.271). Catalysed by GDP-L-fucose synthase: wcaG (P12B_c2156).
  D-Fructose => D-Fructose 6-phosphate. ATP + D-Fructose <=> ADP + D-Fructose 6-phosphate (R00760, EC 2.7.1.4). Catalysed by fructokinase: yajF (P12B_c0407).
  D-Glucose => alpha-D-Glucose 6-phosphate. Protein N(pi)-phospho-L-histidine + D-Glucose <=> Protein histidine + alpha-D-Glucose 6-phosphate (R02738, EC 2.7.1.199). Catalysed by sugar PTS system EIIA component: P12B_c2529; glucose PTS system EIICB or EIICBA component: ptsG (P12B_c2006); maltose/glucose PTS system EIICB component: malX (P12B_c1461).

[Other genes on the map]
  nanA (P12B_c3336): N-acetylneuraminate lyase [K01639; EC 4.1.3.3]
  wecC (P12B_c3915): UDP-N-acetyl-D-mannosamine dehydrogenase [K02472; EC 1.1.1.336]
  wbjB (P12B_c2138): FnlA [K15894; EC 4.2.1.115]
  arnA (P12B_c2349): Bifunctional polymyxin resistance protein arnA [K10011; EC 2.1.2.13, 1.1.1.305]
  yfbE (P12B_c2347): Putative enzyme [K07806; EC 2.6.1.87]
  P12B_c2348: hypothetical protein [K10012; EC 2.4.2.53]
  P12B_c2351: hypothetical protein [K13014; EC 3.5.1.-]
  P12B_c2157: GDP-mannose 4,6-dehydratase [K01711; EC 4.2.1.47]

[Modules complete in this genome]
  UDP-Glc biosynthesis, Glc => UDP-Glc (M00549)
  UDP-Gal biosynthesis, Gal => UDP-Gal (M00554)
  UDP-GlcNAc biosynthesis, prokaryotes, Fru-6P => UDP-GlcNAc (M00909)
  UDP-MurNAc biosynthesis, Fru-6P => UDP-MurNAc (M00995)
  GDP-Man biosynthesis, Fru-6P => GDP-Man (M01000)
